One subsystem of miCZ_H (jdtibochab/sensitivityAnalysis), a genome-scale metabolic model of an organism or community that the file does not name: 49 reactions.

Boundary reactions, extracellular, both ways: H+; H2O; O2; CO2; glc-A; btn; thm.

Boundary reactions, extracellular, enters the system: Phosphate; Nitrate; Sulfate; Fe2+; Fe3+; Magnesium; Sodium.

Boundary reactions, extracellular, closed by default: Ammonium; photon (380 to 750 nm, visible spectrum); Bicarbonate; D-Ribose; Nitrite; L-Histidine; Urea; acetamide; Guanine; Adenine; Allantoate; Allantoin; Hypoxanthine; L-Ornithine; L-Glutamine; Urate; L-Leucine; L-Arginine; HSO3; Sulfur; Selenite; Formate; Succinate; D-Lactate; 6-Mercaptopurine; Thioguanine; Tegafur; 5-Fluorouracil; Citalopram; Lidocaine.

Boundary reactions, extracellular, leaves the system: Acetate; Ethanol; H2; Glycolate.

Boundary reactions, cytoplasm, both ways: ncam.

Subsystem: Exchange